Cardiolipin Biosynthesis CL(i-15:0/16:0/19:0/i-22:0) (SMP0315918)

Organism: Mus musculus
Category: Metabolite Pathway / Metabolic

Description
Cardiolipin (CL) is an important component of the inner mitochondrial membrane where it constitutes about 20% of the total lipid composition. It is essential for the optimal function of numerous enzymes that are involved in mitochondrial energy metabolism (Wikipedia). Cardiolipin biosynthesis occurs mainly in the mitochondria, but there also exists an alternative synthesis route for CDP-diacylglycerol that takes place in the endoplasmic reticulum. This second route may supplement this pathway. All membrane-localized enzymes are coloured dark green in the image. First, dihydroxyacetone phosphate (or glycerone phosphate) from glycolysis is used by the cytosolic enzyme glycerol-3-phosphate dehydrogenase [NAD(+)] to synthesize sn-glycerol 3-phosphate. Second, the mitochondrial outer membrane enzyme glycerol-3-phosphate acyltransferase esterifies an acyl-group to the sn-1 position of sn-glycerol 3-phosphate to form 1-acyl-sn-glycerol 3-phosphate (lysophosphatidic acid or LPA). Third, the enzyme 1-acyl-sn-glycerol-3-phosphate acyltransferase converts LPA into phosphatidic acid (PA or 1,2-diacyl-sn-glycerol 3-phosphate) by esterifying an acyl-group to the sn-2 position of the glycerol backbone. PA is then transferred to the inner mitochondrial membrane to continue cardiolipin synthesis. Fourth, magnesium-dependent phosphatidate cytidylyltransferase catalyzes the conversion of PA into CDP-diacylglycerol. Fifth, CDP-diacylglycerol--glycerol-3-phosphate 3-phosphatidyltransferase synthesizes phosphatidylglycerophosphate (PGP). Sixth, phosphatidylglycerophosphatase and protein-tyrosine phosphatase dephosphorylates PGP to form phosphatidylglycerol (PG). Last, cardiolipin synthase catalyzes the synthesis of cardiolipin by transferring a phosphatidyl group from a second CDP-diacylglycerol to PG. It requires a divalent metal cation cofactor.

Reactions among these elements
1. Dihydroxyacetone phosphate + NADH => Glycerol 3-phosphate + NAD; catalysed by Glycerol-3-phosphate dehydrogenase [NAD(+)], cytoplasmic (Gpd1)
2. Isopentadecanoyl-CoA + Glycerol 3-phosphate => Coenzyme A + LysoPA(i-15:0/0:0); catalysed by Glycerol-3-phosphate acyltransferase

Proteins
Glycerol-3-phosphate dehydrogenase [NAD(+)], cytoplasmic (Gpd1, P13707); Glycerol-3-phosphate dehydrogenase [NAD(+)], cytoplasmic (Gpd1, Q5DTS5); 1-Acyl-sn-glycerol-3-phosphate acyltransferase epsilon (Agpat5, Q9D1E8); 1-acyl-sn-glycerol-3-phosphate acyltransferase epsilon (Agpat5, Q8CGN6); Phosphatidate cytidylyltransferase 2 (Cds2, Q99L43); Phosphatidate cytidylyltransferase 2 (Cds2, Q6NSU1); CDP-diacylglycerol--glycerol-3-phosphate 3-phosphatidyltransferase, mitochondrial (Pgs1, Q8BHF7); CDP-diacylglycerol--glycerol-3-phosphate 3-phosphatidyltransferase, mitochondrial (Pgs1, Q8R4R7); Phosphatidylglycerophosphatase and protein-tyrosine phosphatase 1 (Ptpmt1, Q66GT5); Phosphatidylglycerophosphatase and protein-tyrosine phosphatase 1 (Ptpmt1, Q9D622); Glycerol-3-phosphate acyltransferase; Cardiolipin synthase

Genes in the diagram
Gpam, Crls1

Metabolites
Coenzyme A; Cytidine monophosphate; Cytidine triphosphate; Dihydroxyacetone phosphate; Glycerol 3-phosphate; Hydrogen Ion; Isopentadecanoyl-CoA; LysoPA(i-15:0/0:0); NAD; NADH; PA(i-15:0/16:0); PG(16:0/16:0); Phosphate; Pyrophosphate; Water

References
PMID 3027100, PMID 3755721, PMID 3015943, PMID 1721057, PMID 16682971, PMID 16141072